One subsystem of AGORA2 Lachnospira multipara LB2003, a genome-scale metabolic model of Lachnospira multipara LB2003, version 2.01: 20 reactions and 10 genes.
Reactions are grouped by the subsystem they have in other AGORA2 strains.

1. (R)-2,3-Dihydroxy-3-methylpentanoate:NADP+ oxidoreductase, EC 1.1.1.86
   (R)-2,3-Dihydroxy-3-methylpentanoate + NADP+ <-> (R)-3-Hydroxy-3-methyl-2-oxopentanoate + H+ + NADPH  (cytoplasm)
   Genes: T537_RS0107145

2. (S)-2-Aceto-2-hydroxybutanoate isomerase, EC 1.1.1.86, 5.4.99.3
   (S)-2-Aceto-2-hydroxybutanoate <-> (R)-3-Hydroxy-3-methyl-2-oxopentanoate  (cytoplasm)
   Genes: T537_RS0107145

3. dihydroxy-acid dehydratase (2,3-dihydroxy-3-methylbutanoate), EC 4.2.1.9
   (R)-2,3-Dihydroxy-3-methylbutanoate -> 3-methyl-2-oxobutanoate + H2O  (cytoplasm)
   Genes: T537_RS0105660

4. 3-methyl-2-oxobutanoate synthase, EC 2.3.3.13, 4.1.3.12
   3-Carboxy-3-hydroxy-4-methylpentanoate + CoA + H+ <-> 3-methyl-2-oxobutanoate + Acetyl-CoA + H2O  (cytoplasm)
   Genes: T537_RS0100695

5. Valine Transaminase, EC 2.6.1.42, 2.6.1.6
   2-Oxoglutarate + L-valine <-> 3-methyl-2-oxobutanoate + L-glutamate  (cytoplasm)
   Genes: T537_RS0103655

6. Isoleucine Transaminase, EC 2.6.1.42
   2-Oxoglutarate + L-isoleucine <-> 3-methyl-2-oxopentanoate + L-glutamate  (cytoplasm)
   Genes: T537_RS0103655

7. 2-oxoisovalerate dehydrogenase (acylating; 3-methyl-2-oxopentanoate), EC 1.2.1.25
   3-methyl-2-oxopentanoate + CoA + NAD+ -> 2-methylbutanoyl-CoA(4-) + CO2 + NADH  (cytoplasm)

8. Leucine Transaminase, EC 2.6.1.42, 2.6.1.6, 2.6.1.67
   2-Oxoglutarate + L-leucine <-> 4-methyl-2-oxopentanoate + L-glutamate  (cytoplasm)
   Genes: T537_RS0103655

9. 2-oxoisovalerate dehydrogenase (acylating; 4-methyl-2-oxopentaoate), EC 1.2.1.25
   4-methyl-2-oxopentanoate + CoA + NAD+ <-> CO2 + Isovaleryl-CoA + NADH  (cytoplasm)

10. Dihydroxy-acid dehydratase (2,3-dihydroxy-3-methylpentanoate), EC 4.2.1.9
   (R)-2,3-Dihydroxy-3-methylpentanoate -> 3-methyl-2-oxopentanoate + H2O  (cytoplasm)
   Genes: T537_RS0105660

11. 3-isopropylmalate dehydrogenase (EC 1.1.1.85)
   3-Carboxy-2-hydroxy-4-methylpentanoate + NAD+ <-> 3-Carboxy-4-methyl-2-oxopentanoate + H+ + NADH  (cytoplasm)
   Genes: T537_RS0105655

12. 3-isopropylmalate dehydratase, EC 4.2.1.33
   3-Carboxy-2-hydroxy-4-methylpentanoate <-> 2-Isopropylmaleate + H2O  (cytoplasm)
   Genes: T537_RS0107065 or T537_RS0107070 or (T537_RS0107070 and T537_RS0107065)

13. 2-isopropylmalate hydratase, EC 4.2.1.33
   2-Isopropylmaleate + H2O <-> 3-Carboxy-3-hydroxy-4-methylpentanoate  (cytoplasm)
   Genes: T537_RS0107065 or T537_RS0107070 or (T537_RS0107065 and T537_RS0107070)

14. ketol-acid reductoisomerase (2,3-dihydroxy-3-methylbutanoate), EC 1.1.1.86
   (R)-2,3-Dihydroxy-3-methylbutanoate + NADP+ <-> (S)-2-Acetolactate + H+ + NADPH  (cytoplasm)
   Genes: T537_RS0107145

15. 2-Acetolactate pyruvate-lyase (carboxylating), EC 2.2.1.6
   (S)-2-Acetolactate + Thiamine diphosphate <-> Hydroxy ethyl Thiamin diphosphate + Pyruvate  (cytoplasm)
   Genes: T537_RS0105665 and T537_RS0102325

16. (S)-2-Aceto-2-hydroxybutanoate pyruvate-lyase (carboxylating), EC 2.2.1.6
   2-Oxobutanoate + Hydroxy ethyl Thiamin diphosphate <-> (S)-2-Aceto-2-hydroxybutanoate + Thiamine diphosphate  (cytoplasm)
   Genes: T537_RS0102325 and T537_RS0105665

17. pyruvatethiamin diphosphate acetaldehydetransferase, EC 2.2.1.6
   H+ + Pyruvate + Thiamine diphosphate -> CO2 + Hydroxy ethyl Thiamin diphosphate  (cytoplasm)
   Genes: T537_RS0102325 and T537_RS0105665

18. (S)-2-Acetolactate isomerase, EC 5.4.99.3, 1.1.1.86
   (S)-2-Acetolactate <-> 2-Oxo-3-hydroxyisovalerate  (cytoplasm)
   Genes: T537_RS0107145

19. ketol-acid reductoisomerase (2,3-dihydroxy-3-methylbutanoate), EC 1.1.1.86
   (R)-2,3-Dihydroxy-3-methylbutanoate + NADP+ <-> 2-Oxo-3-hydroxyisovalerate + H+ + NADPH  (cytoplasm)
   Genes: T537_RS0107145

20. Methylcrotonyl-CoA carboxylase, EC 6.4.1.4
   3-methylbut-2-enoyl-CoA(4-) + ATP + Bicarbonate <-> trans-3-methylglutaconyl-CoA(5-) + ADP + H+ + phosphate  (cytoplasm)
   Genes: T537_RS0102150

Genes: T537_RS0107145, T537_RS0100695, T537_RS0102325, T537_RS0105665, T537_RS0105660, T537_RS0103655, T537_RS0105655, T537_RS0107065, T537_RS0107070, T537_RS0102150

Subsystem: Valine, leucine, and isoleucine metabolism